Generated from BioCyc Pathway/Genome Database (bioasp/shogen): aerobic respiration I (cytochrome c)
Organism: an organism or community that the file does not name
3 reactions.
The model file names no subsystems; reactions are grouped by the subsystem or pathway that their identifiers have in BiGG, VMH, KEGG or MetaCyc, so a group may be only a fragment of its pathway.

1. NADH dehydrogenase (ubiquinone-8 )
   NADH: C21H27N7O14P2 [CCO-CYTOSOL] + 5 H+: H [CCO-CYTOSOL] + an ubiquinone: [CCO-CYTOSOL] <-> 4 H+: H [CCO-PERI-BAC] + NAD+: C21H26N7O14P2 [CCO-CYTOSOL] + an ubiquinol: [CCO-CYTOSOL]

2. succinate dehydrogenase (irreversible)
   an ubiquinone: + succinate: C4H4O4 <-> an ubiquinol: + fumarate: C4H2O4  (CCO-CYTOSOL)

3. NADH dehydrogenase (Menaquinone 7 & cpd00418 proton)
   NAD(P)H: + H+: H + a quinone: <-> a quinol: + NAD(P)+:  (CCO-CYTOSOL)